One subsystem of genome-scale metabolic model for Pseudomonas aeruginosa PAO1 (medeirosfilho1/Integration-paeruginosa), a genome-scale metabolic model of Pseudomonas aeruginosa PAO1: 197 reactions and 230 genes (part 1 of 6).

1. Orthophosphate import via ABC system (periplasm to cytoplasm, irreversible), EC 3.6.3.27, 3.A.1.7.-, 7.3.2.1
   H2O [cytosol] + ATP [cytosol] + Phosphate [periplasm] → ADP [cytosol] + 2 Phosphate [cytosol] + H+ [cytosol]
   Genes: (PA2548 and pstB and pstA and pstC) or (pstB and pstA and pstC and pstS)
   Note: PROTEIN_ASSOCIATION: (PA2548 or PstS) and PstC and PstA and PstB
PROTEIN_CLASS: 3.A.1.7
SOURCE: iMO1056|Opt208964
DGR: -6.82
DGR_ERROR: 0.72
KEGG: null
METACYC: RXNBWI-115520.ce
BIGG: PIabc
IMO1056: PIabc
KEGG_PATHWAY: null
METACYC_PATHWAY: null
MODELSEED_PATHWAY: null
REFERENCES: null

2. L-Glutamate import via ABC system (periplasm to cytoplasm, irreversible), EC 3.6.3.21
   H2O [cytosol] + ATP [cytosol] + L-Glutamate [periplasm] → ADP [cytosol] + Phosphate [cytosol] + L-Glutamate [cytosol] + H+ [cytosol]
   Genes: (PA1339 and PA1340 and PA1341 and PA1342) or (PA1339 and PA1340 and PA1341 and PA5082)
   Note: PROTEIN_ASSOCIATION: (PA1342 or PA5082) and PA1340 and PA1341 and PA1339
PROTEIN_CLASS: 3.A.1.3.4|3.A.1.3.19
SOURCE: iMO1056|Opt208964
DGR: -6.82
DGR_ERROR: 0.72
KEGG: null
METACYC: 3.6.3.21-RXN.ce.metaexp.GLT_GLT
BIGG: GLUabc
IMO1056: GLUabc
KEGG_PATHWAY: null
METACYC_PATHWAY: null
MODELSEED_PATHWAY: null
REFERENCES: null

3. D-Glucose import via ABC system (periplasm to cytoplasm, irreversible), EC 7.5.2.-
   H2O [cytosol] + ATP [cytosol] + D-Glucose [periplasm] → ADP [cytosol] + Phosphate [cytosol] + D-Glucose [cytosol] + H+ [cytosol]
   Genes: (PA0136 and PA0137 and PA0138 and PA0146) or (PA3187 and PA3188 and PA3189 and PA3190)
   Note: PROTEIN_ASSOCIATION: (PA3190 and PA3189 and PA3188 and PA3187) or (PA0146 and PA0136 and PA0137 and PA0138)
PROTEIN_CLASS: 3.A.1.1.24|3.A.1.1.30
SOURCE: iMO1056
DGR: -6.82
DGR_ERROR: 0.72
KEGG: null
METACYC: null
BIGG: GLCabc
IMO1056: GLCabc
KEGG_PATHWAY: null
METACYC_PATHWAY: null
MODELSEED_PATHWAY: null
REFERENCES: null

4. Manganese import via ABC system (periplasm to cytoplasm, irreversible), EC 3.6.3.35, 3.A.1.15.-, 7.2.2.c
   H2O [cytosol] + ATP [cytosol] + Mn2+ [periplasm] → ADP [cytosol] + Phosphate [cytosol] + Mn2+ [cytosol] + H+ [cytosol]
   Genes: (PA2407 and PA2408 and PA2409) or (PA2407 and PA2408 and znuB) or (PA2407 and PA2409 and znuC) or (PA2407 and znuC and znuB) or (PA2408 and PA2409 and PA2410) or (PA2408 and PA2409 and PA5498) or (PA2408 and PA2410 and znuB) or (PA2408 and PA5498 and znuB) or (PA2409 and PA2410 and znuC) or (PA2409 and PA5498 and znuC) or (PA2410 and znuC and znuB) or (PA5498 and znuC and znuB)
   Note: PROTEIN_ASSOCIATION: (PA2407 or PA2410 or PA5498) and (PA2408 or ZnuC) and (PA2409 or ZnuB)
PROTEIN_CLASS: 3.A.1.15.3|3.A.1.15.5
SOURCE: iMO1056
DGR: -6.82
DGR_ERROR: 0.72
KEGG: null
METACYC: 3.6.3.35-RXN.ce
BIGG: MNabc
IMO1056: MNabc
KEGG_PATHWAY: null
METACYC_PATHWAY: null
MODELSEED_PATHWAY: null
REFERENCES: null

5. L-Lysine import via ABC system (periplasm to cytoplasm, irreversible), EC 3.6.3.21
   H2O [cytosol] + ATP [cytosol] + L-Lysine [periplasm] → ADP [cytosol] + Phosphate [cytosol] + L-Lysine [cytosol] + H+ [cytosol]
   Genes: (hisQ and hisM and hisP) or (PA5152 and PA5153 and PA5154 and PA5155)
   Note: PROTEIN_ASSOCIATION: (PA2924 and PA2925 and PA2926) or (PA5152 and PA5153 and PA5154 and PA5155)
PROTEIN_CLASS: 3.A.1.3.1|3.A.1.3
SOURCE: iMO1056
DGR: -6.82
DGR_ERROR: 0.72
KEGG: null
METACYC: 3.6.3.21-RXN.ce.metaexp.LYS_LYS
BIGG: LYSabc
IMO1056: LYSabc
KEGG_PATHWAY: null
METACYC_PATHWAY: null
MODELSEED_PATHWAY: null
REFERENCES: null

6. L-Aspartate import via ABC system (periplasm to cytoplasm, irreversible), EC 3.6.3.21
   H2O [cytosol] + ATP [cytosol] + L-Aspartate [periplasm] → ADP [cytosol] + Phosphate [cytosol] + L-Aspartate [cytosol] + H+ [cytosol]
   Genes: (PA1339 and PA1340 and PA1341 and PA1342) or (PA1339 and PA1340 and PA1341 and PA5082)
   Note: PROTEIN_ASSOCIATION: (PA1342 or PA5082) and PA1340 and PA1341 and PA1339
PROTEIN_CLASS: 3.A.1.3.4|3.A.1.3.19
SOURCE: iMO1056|Opt208964
DGR: -6.82
DGR_ERROR: 0.72
KEGG: null
METACYC: 3.6.3.21-RXN.ce.metaexp.L-ASPARTATE_L-ASPARTATE
BIGG: ASPabc
IMO1056: ASPabc
KEGG_PATHWAY: null
METACYC_PATHWAY: null
MODELSEED_PATHWAY: null
REFERENCES: null

7. Sulfate import via ABC system (periplasm to cytoplasm, irreversible), EC 3.6.3.25
   H2O [cytosol] + ATP [cytosol] + Sulfate [periplasm] → ADP [cytosol] + Phosphate [cytosol] + Sulfate [cytosol] + H+ [cytosol]
   Genes: (cysA and cysW and cysT and sbp) or (cysA and cysW and cysT and cysP) or (cysC and cysH and cysI and cysN and cysD and PA4513) or (cysC and cysH and PA4130 and cysN and cysD and PA4513)
   Note: PROTEIN_ASSOCIATION: ((Sbp or CysP) and CysT and CysW and CysA) or (CysC and CysN and CysD and CysH and PA4513 and (CysI or PA4130))
PROTEIN_CLASS: 3.A.1.6.1|3.A.1.6.3
SOURCE: iMO1056|Opt208964
DGR: -6.82
DGR_ERROR: 0.72
KEGG: null
METACYC: 3.6.3.25-RXN.ce
BIGG: SULabc
IMO1056: SULabc
KEGG_PATHWAY: null
METACYC_PATHWAY: null
MODELSEED_PATHWAY: null
REFERENCES: null

8. L-Arginine import via ABC system (periplasm to cytoplasm, irreversible), EC 3.6.3.21, 3.A.1.3.-
   H2O [cytosol] + ATP [cytosol] + L-Arginine [periplasm] → ADP [cytosol] + Phosphate [cytosol] + L-Arginine [cytosol] + H+ [cytosol]
   Genes: (aotJ and aotQ and aotM and aotP) or (aotQ and aotM and aotP and PA3865) or (hisJ and hisQ and hisM and hisP)
   Note: PROTEIN_ASSOCIATION: (HisJ and HisM and HisQ and HisP) or ((AotJ or PA3865) and AotM and AotQ and AotP)
PROTEIN_CLASS: 3.A.1.3.1|3.A.1.3.11
SOURCE: iMO1056|Opt208964
DGR: -6.82
DGR_ERROR: 0.72
KEGG: null
METACYC: 3.6.3.21-RXN.ce.metaexp.ARG_ARG
BIGG: ARGabc
IMO1056: ARGabc
KEGG_PATHWAY: null
METACYC_PATHWAY: null
MODELSEED_PATHWAY: null
REFERENCES: null

9. L-Glutamine import via ABC system (periplasm to cytoplasm, irreversible), EC 3.6.3.21, 7.4.2.1
   H2O [cytosol] + ATP [cytosol] + L-Glutamine [periplasm] → ADP [cytosol] + Phosphate [cytosol] + L-Glutamine [cytosol] + H+ [cytosol]
   Genes: (PA0777 and PA1256 and PA1257) or (PA0777 and PA1256 and PA1258) or (PA0777 and PA1256 and PA2202) or (PA0777 and PA1256 and PA2203) or (PA0777 and PA1256 and PA4193) or (PA0777 and PA1256 and PA4194) or (PA0777 and PA1256 and PA5075) or (PA0777 and PA1256 and PA5154) or (PA0777 and PA1256 and PA5155) or (PA0777 and PA1257 and PA4192) or (PA0777 and PA1257 and PA5074) or (PA0777 and PA1257 and PA5152) or (PA0777 and PA1258 and PA4192) or (PA0777 and PA1258 and PA5074) or (PA0777 and PA1258 and PA5152) or (PA0777 and PA2202 and PA4192) or (PA0777 and PA2202 and PA5074) or (PA0777 and PA2202 and PA5152) or (PA0777 and PA2203 and PA4192) or (PA0777 and PA2203 and PA5074) or (PA0777 and PA2203 and PA5152) or (PA0777 and PA4192 and PA4193) or (PA0777 and PA4192 and PA4194) or (PA0777 and PA4192 and PA5075) or (PA0777 and PA4192 and PA5154) or (PA0777 and PA4192 and PA5155) or (PA0777 and PA4193 and PA5074) or (PA0777 and PA4193 and PA5152) or (PA0777 and PA4194 and PA5074) or (PA0777 and PA4194 and PA5152) or (PA0777 and PA5074 and PA5075) or (PA0777 and PA5074 and PA5154) or (PA0777 and PA5074 and PA5155) or (PA0777 and PA5075 and PA5152) or (PA0777 and PA5152 and PA5154) or (PA0777 and PA5152 and PA5155) or (PA1256 and PA1257 and PA1260) or (PA1256 and PA1257 and PA2204) or (PA1256 and PA1257 and PA2902) or (PA1256 and PA1257 and PA4027) or (PA1256 and PA1257 and PA4195) or (PA1256 and PA1257 and PA5076) or (PA1256 and PA1257 and PA5137) or (PA1256 and PA1257 and PA5139) or (PA1256 and PA1257 and PA5153) or (PA1256 and PA1257 and PA5270) or (PA1256 and PA1258 and PA1260) or (PA1256 and PA1258 and PA2204) or (PA1256 and PA1258 and PA2902) or (PA1256 and PA1258 and PA4027) or (PA1256 and PA1258 and PA4195) or (PA1256 and PA1258 and PA5076) or (PA1256 and PA1258 and PA5137) or (PA1256 and PA1258 and PA5139) or (PA1256 and PA1258 and PA5153) or (PA1256 and PA1258 and PA5270) or (PA1256 and PA1260 and PA2202) or (PA1256 and PA1260 and PA2203) or (PA1256 and PA1260 and PA4193) or (PA1256 and PA1260 and PA4194) or (PA1256 and PA1260 and PA5075) or (PA1256 and PA1260 and PA5154) or (PA1256 and PA1260 and PA5155) or (PA1256 and PA2202 and PA2204) or (PA1256 and PA2202 and PA2902) or (PA1256 and PA2202 and PA4027) or (PA1256 and PA2202 and PA4195) or (PA1256 and PA2202 and PA5076) or (PA1256 and PA2202 and PA5137) or (PA1256 and PA2202 and PA5139) or (PA1256 and PA2202 and PA5153) or (PA1256 and PA2202 and PA5270) or (PA1256 and PA2203 and PA2204) or (PA1256 and PA2203 and PA2902) or (PA1256 and PA2203 and PA4027) or (PA1256 and PA2203 and PA4195) or (PA1256 and PA2203 and PA5076) or (PA1256 and PA2203 and PA5137) or (PA1256 and PA2203 and PA5139) or (PA1256 and PA2203 and PA5153) or (PA1256 and PA2203 and PA5270) or (PA1256 and PA2204 and PA4193) or (PA1256 and PA2204 and PA4194) or (PA1256 and PA2204 and PA5075) or (PA1256 and PA2204 and PA5154) or (PA1256 and PA2204 and PA5155) or (PA1256 and PA2902 and PA4193) or (PA1256 and PA2902 and PA4194) or (PA1256 and PA2902 and PA5075) or (PA1256 and PA2902 and PA5154) or (PA1256 and PA2902 and PA5155) or (PA1256 and PA4027 and PA4193) or (PA1256 and PA4027 and PA4194) or (PA1256 and PA4027 and PA5075) or (PA1256 and PA4027 and PA5154) or (PA1256 and PA4027 and PA5155) or (PA1256 and PA4193 and PA4195) or (PA1256 and PA4193 and PA5076) or (PA1256 and PA4193 and PA5137) or (PA1256 and PA4193 and PA5139) or (PA1256 and PA4193 and PA5153) or (PA1256 and PA4193 and PA5270) or (PA1256 and PA4194 and PA4195) or (PA1256 and PA4194 and PA5076) or (PA1256 and PA4194 and PA5137) or (PA1256 and PA4194 and PA5139) or (PA1256 and PA4194 and PA5153) or (PA1256 and PA4194 and PA5270) or (PA1256 and PA4195 and PA5075) or (PA1256 and PA4195 and PA5154) or (PA1256 and PA4195 and PA5155) or (PA1256 and PA5075 and PA5076) or (PA1256 and PA5075 and PA5137) or (PA1256 and PA5075 and PA5139) or (PA1256 and PA5075 and PA5153) or (PA1256 and PA5075 and PA5270) or (PA1256 and PA5076 and PA5154) or (PA1256 and PA5076 and PA5155) or (PA1256 and PA5137 and PA5154) or (PA1256 and PA5137 and PA5155) or (PA1256 and PA5139 and PA5154) or (PA1256 and PA5139 and PA5155) or (PA1256 and PA5153 and PA5154) or (PA1256 and PA5153 and PA5155) or (PA1256 and PA5154 and PA5270) or (PA1256 and PA5155 and PA5270) or (PA1257 and PA1260 and PA4192) or (PA1257 and PA1260 and PA5074) or (PA1257 and PA1260 and PA5152) or (PA1257 and PA2204 and PA4192) or (PA1257 and PA2204 and PA5074) or (PA1257 and PA2204 and PA5152) or (PA1257 and PA2902 and PA4192) or (PA1257 and PA2902 and PA5074) or (PA1257 and PA2902 and PA5152) or (PA1257 and PA4027 and PA4192) or (PA1257 and PA4027 and PA5074) or (PA1257 and PA4027 and PA5152) or (PA1257 and PA4192 and PA4195) or (PA1257 and PA4192 and PA5076) or (PA1257 and PA4192 and PA5137) or (PA1257 and PA4192 and PA5139) or (PA1257 and PA4192 and PA5153) or (PA1257 and PA4192 and PA5270) or (PA1257 and PA4195 and PA5074) or (PA1257 and PA4195 and PA5152) or (PA1257 and PA5074 and PA5076) or (PA1257 and PA5074 and PA5137) or (PA1257 and PA5074 and PA5139) or (PA1257 and PA5074 and PA5153) or (PA1257 and PA5074 and PA5270) or (PA1257 and PA5076 and PA5152) or (PA1257 and PA5137 and PA5152) or (PA1257 and PA5139 and PA5152) or (PA1257 and PA5152 and PA5153) or (PA1257 and PA5152 and PA5270) or (PA1258 and PA1260 and PA4192) or (PA1258 and PA1260 and PA5074) or (PA1258 and PA1260 and PA5152) or (PA1258 and PA2204 and PA4192) or (PA1258 and PA2204 and PA5074) or (PA1258 and PA2204 and PA5152) or (PA1258 and PA2902 and PA4192) or (PA1258 and PA2902 and PA5074) or (PA1258 and PA2902 and PA5152) or (PA1258 and PA4027 and PA4192) or (PA1258 and PA4027 and PA5074) or (PA1258 and PA4027 and PA5152) or (PA1258 and PA4192 and PA4195) or (PA1258 and PA4192 and PA5076) or (PA1258 and PA4192 and PA5137) or (PA1258 and PA4192 and PA5139) or (PA1258 and PA4192 and PA5153) or (PA1258 and PA4192 and PA5270) or (PA1258 and PA4195 and PA5074) or (PA1258 and PA4195 and PA5152) or (PA1258 and PA5074 and PA5076) or (PA1258 and PA5074 and PA5137) or (PA1258 and PA5074 and PA5139) or (PA1258 and PA5074 and PA5153) or (PA1258 and PA5074 and PA5270) or (PA1258 and PA5076 and PA5152) or (PA1258 and PA5137 and PA5152) or (PA1258 and PA5139 and PA5152) or (PA1258 and PA5152 and PA5153) or (PA1258 and PA5152 and PA5270) or (PA1260 and PA2202 and PA4192) or (PA1260 and PA2202 and PA5074) or (PA1260 and PA2202 and PA5152) or (PA1260 and PA2203 and PA4192) or (PA1260 and PA2203 and PA5074) or (PA1260 and PA2203 and PA5152) or (PA1260 and PA4192 and PA4193) or (PA1260 and PA4192 and PA4194) or (PA1260 and PA4192 and PA5075) or (PA1260 and PA4192 and PA5154) or (PA1260 and PA4192 and PA5155) or (PA1260 and PA4193 and PA5074) or (PA1260 and PA4193 and PA5152) or (PA1260 and PA4194 and PA5074) or (PA1260 and PA4194 and PA5152) or (PA1260 and PA5074 and PA5075) or (PA1260 and PA5074 and PA5154) or (PA1260 and PA5074 and PA5155) or (PA1260 and PA5075 and PA5152) or (PA1260 and PA5152 and PA5154) or (PA1260 and PA5152 and PA5155) or (PA2202 and PA2204 and PA4192) or (PA2202 and PA2204 and PA5074) or (PA2202 and PA2204 and PA5152) or (PA2202 and PA2902 and PA4192) or (PA2202 and PA2902 and PA5074) or (PA2202 and PA2902 and PA5152) or (PA2202 and PA4027 and PA4192) or (PA2202 and PA4027 and PA5074) or (PA2202 and PA4027 and PA5152) or (PA2202 and PA4192 and PA4195) or (PA2202 and PA4192 and PA5076) or (PA2202 and PA4192 and PA5137) or (PA2202 and PA4192 and PA5139) or (PA2202 and PA4192 and PA5153) or (PA2202 and PA4192 and PA5270) or (PA2202 and PA4195 and PA5074) or (PA2202 and PA4195 and PA5152) or (PA2202 and PA5074 and PA5076) or (PA2202 and PA5074 and PA5137) or (PA2202 and PA5074 and PA5139) or (PA2202 and PA5074 and PA5153) or (PA2202 and PA5074 and PA5270) or (PA2202 and PA5076 and PA5152) or (PA2202 and PA5137 and PA5152) or (PA2202 and PA5139 and PA5152) or (PA2202 and PA5152 and PA5153) or (PA2202 and PA5152 and PA5270) or (PA2203 and PA2204 and PA4192) or (PA2203 and PA2204 and PA5074) or (PA2203 and PA2204 and PA5152) or (PA2203 and PA2902 and PA4192) or (PA2203 and PA2902 and PA5074) or (PA2203 and PA2902 and PA5152) or (PA2203 and PA4027 and PA4192) or (PA2203 and PA4027 and PA5074) or (PA2203 and PA4027 and PA5152) or (PA2203 and PA4192 and PA4195) or (PA2203 and PA4192 and PA5076) or (PA2203 and PA4192 and PA5137) or (PA2203 and PA4192 and PA5139) or (PA2203 and PA4192 and PA5153) or (PA2203 and PA4192 and PA5270) or (PA2203 and PA4195 and PA5074) or (PA2203 and PA4195 and PA5152) or (PA2203 and PA5074 and PA5076) or (PA2203 and PA5074 and PA5137) or (PA2203 and PA5074 and PA5139) or (PA2203 and PA5074 and PA5153) or (PA2203 and PA5074 and PA5270) or (PA2203 and PA5076 and PA5152) or (PA2203 and PA5137 and PA5152) or (PA2203 and PA5139 and PA5152) or (PA2203 and PA5152 and PA5153) or (PA2203 and PA5152 and PA5270) or (PA2204 and PA4192 and PA4193) or (PA2204 and PA4192 and PA4194) or (PA2204 and PA4192 and PA5075) or (PA2204 and PA4192 and PA5154) or (PA2204 and PA4192 and PA5155) or (PA2204 and PA4193 and PA5074) or (PA2204 and PA4193 and PA5152) or (PA2204 and PA4194 and PA5074) or (PA2204 and PA4194 and PA5152) or (PA2204 and PA5074 and PA5075) or (PA2204 and PA5074 and PA5154) or (PA2204 and PA5074 and PA5155) or (PA2204 and PA5075 and PA5152) or (PA2204 and PA5152 and PA5154) or (PA2204 and PA5152 and PA5155) or (PA2902 and PA4192 and PA4193) or (PA2902 and PA4192 and PA4194) or (PA2902 and PA4192 and PA5075) or (PA2902 and PA4192 and PA5154) or (PA2902 and PA4192 and PA5155) or (PA2902 and PA4193 and PA5074) or (PA2902 and PA4193 and PA5152) or (PA2902 and PA4194 and PA5074) or (PA2902 and PA4194 and PA5152) or (PA2902 and PA5074 and PA5075) or (PA2902 and PA5074 and PA5154) or (PA2902 and PA5074 and PA5155) or (PA2902 and PA5075 and PA5152) or (PA2902 and PA5152 and PA5154) or (PA2902 and PA5152 and PA5155) or (PA4027 and PA4192 and PA4193) or (PA4027 and PA4192 and PA4194) or (PA4027 and PA4192 and PA5075) or (PA4027 and PA4192 and PA5154) or (PA4027 and PA4192 and PA5155) or (PA4027 and PA4193 and PA5074) or (PA4027 and PA4193 and PA5152) or (PA4027 and PA4194 and PA5074) or (PA4027 and PA4194 and PA5152) or (PA4027 and PA5074 and PA5075) or (PA4027 and PA5074 and PA5154) or (PA4027 and PA5074 and PA5155) or (PA4027 and PA5075 and PA5152) or (PA4027 and PA5152 and PA5154) or (PA4027 and PA5152 and PA5155) or (PA4192 and PA4193 and PA4195) or (PA4192 and PA4193 and PA5076) or (PA4192 and PA4193 and PA5137) or (PA4192 and PA4193 and PA5139) or (PA4192 and PA4193 and PA5153) or (PA4192 and PA4193 and PA5270) or (PA4192 and PA4194 and PA4195) or (PA4192 and PA4194 and PA5076) or (PA4192 and PA4194 and PA5137) or (PA4192 and PA4194 and PA5139) or (PA4192 and PA4194 and PA5153) or (PA4192 and PA4194 and PA5270) or (PA4192 and PA4195 and PA5075) or (PA4192 and PA4195 and PA5154) or (PA4192 and PA4195 and PA5155) or (PA4192 and PA5075 and PA5076) or (PA4192 and PA5075 and PA5137) or (PA4192 and PA5075 and PA5139) or (PA4192 and PA5075 and PA5153) or (PA4192 and PA5075 and PA5270) or (PA4192 and PA5076 and PA5154) or (PA4192 and PA5076 and PA5155) or (PA4192 and PA5137 and PA5154) or (PA4192 and PA5137 and PA5155) or (PA4192 and PA5139 and PA5154) or (PA4192 and PA5139 and PA5155) or (PA4192 and PA5153 and PA5154) or (PA4192 and PA5153 and PA5155) or (PA4192 and PA5154 and PA5270) or (PA4192 and PA5155 and PA5270) or (PA4193 and PA4195 and PA5074) or (PA4193 and PA4195 and PA5152) or (PA4193 and PA5074 and PA5076) or (PA4193 and PA5074 and PA5137) or (PA4193 and PA5074 and PA5139) or (PA4193 and PA5074 and PA5153) or (PA4193 and PA5074 and PA5270) or (PA4193 and PA5076 and PA5152) or (PA4193 and PA5137 and PA5152) or (PA4193 and PA5139 and PA5152) or (PA4193 and PA5152 and PA5153) or (PA4193 and PA5152 and PA5270) or (PA4194 and PA4195 and PA5074) or (PA4194 and PA4195 and PA5152) or (PA4194 and PA5074 and PA5076) or (PA4194 and PA5074 and PA5137) or (PA4194 and PA5074 and PA5139) or (PA4194 and PA5074 and PA5153) or (PA4194 and PA5074 and PA5270) or (PA4194 and PA5076 and PA5152) or (PA4194 and PA5137 and PA5152) or (PA4194 and PA5139 and PA5152) or (PA4194 and PA5152 and PA5153) or (PA4194 and PA5152 and PA5270) or (PA4195 and PA5074 and PA5075) or (PA4195 and PA5074 and PA5154) or (PA4195 and PA5074 and PA5155) or (PA4195 and PA5075 and PA5152) or (PA4195 and PA5152 and PA5154) or (PA4195 and PA5152 and PA5155) or (PA5074 and PA5075 and PA5076) or (PA5074 and PA5075 and PA5137) or (PA5074 and PA5075 and PA5139) or (PA5074 and PA5075 and PA5153) or (PA5074 and PA5075 and PA5270) or (PA5074 and PA5076 and PA5154) or (PA5074 and PA5076 and PA5155) or (PA5074 and PA5137 and PA5154) or (PA5074 and PA5137 and PA5155) or (PA5074 and PA5139 and PA5154) or (PA5074 and PA5139 and PA5155) or (PA5074 and PA5153 and PA5154) or (PA5074 and PA5153 and PA5155) or (PA5074 and PA5154 and PA5270) or (PA5074 and PA5155 and PA5270) or (PA5075 and PA5076 and PA5152) or (PA5075 and PA5137 and PA5152) or (PA5075 and PA5139 and PA5152) or (PA5075 and PA5152 and PA5153) or (PA5075 and PA5152 and PA5270) or (PA5076 and PA5152 and PA5154) or (PA5076 and PA5152 and PA5155) or (PA5137 and PA5152 and PA5154) or (PA5137 and PA5152 and PA5155) or (PA5139 and PA5152 and PA5154) or (PA5139 and PA5152 and PA5155) or (PA5152 and PA5153 and PA5154) or (PA5152 and PA5153 and PA5155) or (PA5152 and PA5154 and PA5270) or (PA5152 and PA5155 and PA5270)
   Note: PROTEIN_ASSOCIATION: (PA2204 or PA5153 or PA4027 or PA1260 or PA4195 or PA2902 or PA0777 or PA5137 or PA5139 or PA5270 or PA5076) and (PA2202 or PA2203 or PA1257 or PA4193 or PA4194 or PA1258 or PA5154 or PA5155 or PA5075) and (PA5152 or PA4192 or PA5074 or PA1256)
PROTEIN_CLASS: 3.A.1.3
SOURCE: iMO1056
DGR: -6.82
DGR_ERROR: 0.72
KEGG: null
METACYC: 3.6.3.21-RXN.ce.metaexp.GLN_GLN
BIGG: GLNabc
IMO1056: GLNabc
KEGG_PATHWAY: null
METACYC_PATHWAY: null
MODELSEED_PATHWAY: null
REFERENCES: null

10. L-Ornithine import via ABC system (periplasm to cytoplasm, irreversible), EC 3.6.3.21
   H2O [cytosol] + ATP [cytosol] + Ornithine [periplasm] → ADP [cytosol] + Phosphate [cytosol] + Ornithine [cytosol] + H+ [cytosol]
   Genes: (aotJ and aotQ and aotM and aotP) or (aotQ and aotM and aotP and PA3865) or (hisJ and hisQ and hisM and hisP)
   Note: PROTEIN_ASSOCIATION: (HisJ and HisM and HisQ and HisP) or ((AotJ or PA3865) and AotM and AotQ and AotP)
PROTEIN_CLASS: 3.A.1.3.1|3.A.1.3.11
SOURCE: iMO1056
DGR: -6.82
DGR_ERROR: 0.72
KEGG: null
METACYC: null
BIGG: ORNabc
IMO1056: ORNabc
KEGG_PATHWAY: null
METACYC_PATHWAY: null
MODELSEED_PATHWAY: null
REFERENCES: null

11. Choline import via ABC system (periplasm to cytosol, irreversible)
   H2O [cytosol] + ATP [cytosol] + Choline [periplasm] → ADP [cytosol] + Phosphate [cytosol] + H+ [cytosol] + Choline [cytosol]
   Genes: (PA0030 and PA5094 and PA5095) or (PA0030 and PA5094 and PA5377) or (PA0030 and PA5095 and PA5376) or (PA0030 and PA5376 and PA5377) or (PA3236 and PA5094 and PA5095) or (PA3236 and PA5094 and PA5377) or (PA3236 and PA5095 and PA5376) or (PA3236 and PA5376 and PA5377) or (PA3888 and PA3889 and PA3891) or (PA3889 and PA3890 and PA3891) or (PA5094 and PA5095 and PA5096) or (PA5094 and PA5095 and PA5103) or (PA5094 and PA5095 and PA5378) or (PA5094 and PA5095 and PA5388) or (PA5094 and PA5096 and PA5377) or (PA5094 and PA5103 and PA5377) or (PA5094 and PA5377 and PA5378) or (PA5094 and PA5377 and PA5388) or (PA5095 and PA5096 and PA5376) or (PA5095 and PA5103 and PA5376) or (PA5095 and PA5376 and PA5378) or (PA5095 and PA5376 and PA5388) or (PA5096 and PA5376 and PA5377) or (PA5103 and PA5376 and PA5377) or (PA5376 and PA5377 and PA5378) or (PA5376 and PA5377 and PA5388)
   Note: PROTEIN_ASSOCIATION: ((PA5096 or PA0030 or PA5103 or PA5378 or PA5388 or PA3236) and (PA5095 or PA5377) and (PA5094 or PA5376)) or (PA3889 and (PA3890 or PA3888) and PA3891)
PROTEIN_CLASS: 3.A.1.12
SOURCE: iMO1056
DGR: -6.82
DGR_ERROR: 0.72
KEGG: null
METACYC: null
BIGG: CHLabc
IMO1056: CHLabc
KEGG_PATHWAY: null
METACYC_PATHWAY: null
MODELSEED_PATHWAY: null
REFERENCES: null

12. D-Ribose import via ABC system (periplasm to cytoplasm, irreversible), EC 3.6.3.17
   H2O [cytosol] + ATP [cytosol] + D-Ribose [periplasm] → ADP [cytosol] + Phosphate [cytosol] + H+ [cytosol] + D-Ribose [cytosol]
   Genes: rbsB and rbsA and rbsC
   Note: PROTEIN_ASSOCIATION: RbsB and RbsC and RbsA
PROTEIN_CLASS: 3.A.1.2.1|3.A.1.2.13|3.A.1.2.19
SOURCE: iMO1056|Opt208964
DGR: -6.82
DGR_ERROR: 0.72
KEGG: null
METACYC: TRANS-RXNAVI-26732.ce.brachyexp.CPD-10330_CPD-10330
BIGG: RIBabc
IMO1056: RIBabc
KEGG_PATHWAY: null
METACYC_PATHWAY: null
MODELSEED_PATHWAY: null
REFERENCES: null

13. L-Leucine import via ABC system (periplasm to cytosol, irreversible), EC 3.6.3.22
   H2O [cytosol] + ATP [cytosol] + L-Leucine [periplasm] → ADP [cytosol] + Phosphate [cytosol] + H+ [cytosol] + L-Leucine [cytosol]
   Genes: (braG and braF and braE and braD and braC) or (braG and braF and braE and braD and amiC) or (braG and braF and braE and braD and PA4913) or (braG and braF and braE and braC and PA4912) or (braG and braF and braE and amiC and PA4912) or (braG and braF and braE and PA4912 and PA4913) or (braG and braF and braD and braC and PA4911) or (braG and braF and braD and amiC and PA4911) or (braG and braF and braD and PA4911 and PA4913) or (braG and braF and braC and PA4911 and PA4912) or (braG and braF and amiC and PA4911 and PA4912) or (braG and braF and PA4911 and PA4912 and PA4913) or (braG and braE and braD and braC and PA4910) or (braG and braE and braD and amiC and PA4910) or (braG and braE and braD and PA4910 and PA4913) or (braG and braE and braC and PA4910 and PA4912) or (braG and braE and amiC and PA4910 and PA4912) or (braG and braE and PA4910 and PA4912 and PA4913) or (braG and braD and braC and PA4910 and PA4911) or (braG and braD and amiC and PA4910 and PA4911) or (braG and braD and PA4910 and PA4911 and PA4913) or (braG and braC and PA4910 and PA4911 and PA4912) or (braG and amiC and PA4910 and PA4911 and PA4912) or (braG and PA4910 and PA4911 and PA4912 and PA4913) or (braF and braE and braD and braC and PA4909) or (braF and braE and braD and amiC and PA4909) or (braF and braE and braD and PA4909 and PA4913) or (braF and braE and braC and PA4909 and PA4912) or (braF and braE and amiC and PA4909 and PA4912) or (braF and braE and PA4909 and PA4912 and PA4913) or (braF and braD and braC and PA4909 and PA4911) or (braF and braD and amiC and PA4909 and PA4911) or (braF and braD and PA4909 and PA4911 and PA4913) or (braF and braC and PA4909 and PA4911 and PA4912) or (braF and amiC and PA4909 and PA4911 and PA4912) or (braF and PA4909 and PA4911 and PA4912 and PA4913) or (braE and braD and braC and PA4909 and PA4910) or (braE and braD and amiC and PA4909 and PA4910) or (braE and braD and PA4909 and PA4910 and PA4913) or (braE and braC and PA4909 and PA4910 and PA4912) or (braE and amiC and PA4909 and PA4910 and PA4912) or (braE and PA4909 and PA4910 and PA4912 and PA4913) or (braD and braC and PA4909 and PA4910 and PA4911) or (braD and amiC and PA4909 and PA4910 and PA4911) or (braD and PA4909 and PA4910 and PA4911 and PA4913) or (braC and PA4909 and PA4910 and PA4911 and PA4912) or (amiC and PA4909 and PA4910 and PA4911 and PA4912) or (PA4909 and PA4910 and PA4911 and PA4912 and PA4913)
   Note: PROTEIN_ASSOCIATION: (BraC or PA4913 or AmiC) and (BraD or PA4912) and (BraE or PA4911) and (BraF or PA4910) and (BraG or PA4909)
PROTEIN_CLASS: 3.A.1.4
SOURCE: iMO1056|Opt208964
DGR: -6.82
DGR_ERROR: 0.72
KEGG: null
METACYC: 3.6.3.22-RXN.ce.metaexp.LEU_LEU
BIGG: LEUabc
IMO1056: LEUabc
KEGG_PATHWAY: null
METACYC_PATHWAY: null
MODELSEED_PATHWAY: null
REFERENCES: null

14. Putrescine import via ABC system (periplasm to cytosol, irreversible), EC 3.6.3.31
   H2O [cytosol] + ATP [cytosol] + Putrescine [periplasm] → ADP [cytosol] + Phosphate [cytosol] + H+ [cytosol] + Putrescine [cytosol]
   Genes: (PA0203 and PA0204 and PA0205 and PA0206) or (PA0203 and PA0204 and PA0205 and PA0326) or (PA0203 and PA0204 and PA0205 and potA) or (PA0203 and PA0204 and PA0206 and PA0325) or (PA0203 and PA0204 and PA0206 and potB) or (PA0203 and PA0204 and PA0325 and PA0326) or (PA0203 and PA0204 and PA0325 and potA) or (PA0203 and PA0204 and PA0326 and potB) or (PA0203 and PA0204 and potA and potB) or (PA0203 and PA0205 and PA0206 and PA0324) or (PA0203 and PA0205 and PA0206 and potC) or (PA0203 and PA0205 and PA0324 and PA0326) or (PA0203 and PA0205 and PA0324 and potA) or (PA0203 and PA0205 and PA0326 and potC) or (PA0203 and PA0205 and potA and potC) or (PA0203 and PA0206 and PA0324 and PA0325) or (PA0203 and PA0206 and PA0324 and potB) or (PA0203 and PA0206 and PA0325 and potC) or (PA0203 and PA0206 and potB and potC) or (PA0203 and PA0324 and PA0325 and PA0326) or (PA0203 and PA0324 and PA0325 and potA) or (PA0203 and PA0324 and PA0326 and potB) or (PA0203 and PA0324 and potA and potB) or (PA0203 and PA0325 and PA0326 and potC) or (PA0203 and PA0325 and potA and potC) or (PA0203 and PA0326 and potB and potC) or (PA0203 and potA and potB and potC) or (PA0204 and PA0205 and PA0206 and PA0323) or (PA0204 and PA0205 and PA0206 and potD) or (PA0204 and PA0205 and PA0323 and PA0326) or (PA0204 and PA0205 and PA0323 and potA) or (PA0204 and PA0205 and PA0326 and potD) or (PA0204 and PA0205 and potA and potD) or (PA0204 and PA0206 and PA0323 and PA0325) or (PA0204 and PA0206 and PA0323 and potB) or (PA0204 and PA0206 and PA0325 and potD) or (PA0204 and PA0206 and potB and potD) or (PA0204 and PA0323 and PA0325 and PA0326) or (PA0204 and PA0323 and PA0325 and potA) or (PA0204 and PA0323 and PA0326 and potB) or (PA0204 and PA0323 and potA and potB) or (PA0204 and PA0325 and PA0326 and potD) or (PA0204 and PA0325 and potA and potD) or (PA0204 and PA0326 and potB and potD) or (PA0204 and potA and potB and potD) or (PA0205 and PA0206 and PA0323 and PA0324) or (PA0205 and PA0206 and PA0323 and potC) or (PA0205 and PA0206 and PA0324 and potD) or (PA0205 and PA0206 and potC and potD) or (PA0205 and PA0323 and PA0324 and PA0326) or (PA0205 and PA0323 and PA0324 and potA) or (PA0205 and PA0323 and PA0326 and potC) or (PA0205 and PA0323 and potA and potC) or (PA0205 and PA0324 and PA0326 and potD) or (PA0205 and PA0324 and potA and potD) or (PA0205 and PA0326 and potC and potD) or (PA0205 and potA and potC and potD) or (PA0206 and PA0323 and PA0324 and PA0325) or (PA0206 and PA0323 and PA0324 and potB) or (PA0206 and PA0323 and PA0325 and potC) or (PA0206 and PA0323 and potB and potC) or (PA0206 and PA0324 and PA0325 and potD) or (PA0206 and PA0324 and potB and potD) or (PA0206 and PA0325 and potC and potD) or (PA0206 and potB and potC and potD) or (spuD and spuF and spuG and spuH) or (spuE and spuF and spuG and spuH) or (spuF and spuG and spuH and PA1410) or (spuF and spuG and spuH and PA2592) or (spuF and spuG and spuH and PA2711) or (PA0323 and PA0324 and PA0325 and PA0326) or (PA0323 and PA0324 and PA0325 and potA) or (PA0323 and PA0324 and PA0326 and potB) or (PA0323 and PA0324 and potA and potB) or (PA0323 and PA0325 and PA0326 and potC) or (PA0323 and PA0325 and potA and potC) or (PA0323 and PA0326 and potB and potC) or (PA0323 and potA and potB and potC) or (PA0324 and PA0325 and PA0326 and potD) or (PA0324 and PA0325 and potA and potD) or (PA0324 and PA0326 and potB and potD) or (PA0324 and potA and potB and potD) or (PA0325 and PA0326 and potC and potD) or (PA0325 and potA and potC and potD) or (PA0326 and potB and potC and potD) or (potA and potB and potC and potD)
   Note: PROTEIN_ASSOCIATION: ((PotD or PA0323 or PA0203) and (PotC or PA0324 or PA0204) and (PotB or PA0325 or PA0205) and (PotA or PA0206 or PA0326)) or ((SpuD or SpuE or PA1410 or PA2711 or PA2592) and SpuH and SpuG and SpuF)
PROTEIN_CLASS: 3.A.1.11.1|3.A.1.11.2
SOURCE: iMO1056|Opt208964
DGR: -6.82
DGR_ERROR: 0.72
KEGG: null
METACYC: null
BIGG: PTRCabc
IMO1056: PTRCabc
KEGG_PATHWAY: null
METACYC_PATHWAY: null
MODELSEED_PATHWAY: null
REFERENCES: null

15. L-Histidine import via ABC system (periplasm to cytosol, irreversible), EC 3.6.3.21
   H2O [cytosol] + ATP [cytosol] + L-Histidine [periplasm] → ADP [cytosol] + Phosphate [cytosol] + H+ [cytosol] + L-Histidine [cytosol]
   Genes: (hisJ and hisQ and hisM and hisP) or (braG and braF and braE and braD and braC) or (braG and braF and braE and braD and amiC) or (braG and braF and braE and braD and PA4913) or (braG and braF and braE and braC and PA4912) or (braG and braF and braE and amiC and PA4912) or (braG and braF and braE and PA4912 and PA4913) or (braG and braF and braD and braC and PA4911) or (braG and braF and braD and amiC and PA4911) or (braG and braF and braD and PA4911 and PA4913) or (braG and braF and braC and PA4911 and PA4912) or (braG and braF and amiC and PA4911 and PA4912) or (braG and braF and PA4911 and PA4912 and PA4913) or (braG and braE and braD and braC and PA4910) or (braG and braE and braD and amiC and PA4910) or (braG and braE and braD and PA4910 and PA4913) or (braG and braE and braC and PA4910 and PA4912) or (braG and braE and amiC and PA4910 and PA4912) or (braG and braE and PA4910 and PA4912 and PA4913) or (braG and braD and braC and PA4910 and PA4911) or (braG and braD and amiC and PA4910 and PA4911) or (braG and braD and PA4910 and PA4911 and PA4913) or (braG and braC and PA4910 and PA4911 and PA4912) or (braG and amiC and PA4910 and PA4911 and PA4912) or (braG and PA4910 and PA4911 and PA4912 and PA4913) or (braF and braE and braD and braC and PA4909) or (braF and braE and braD and amiC and PA4909) or (braF and braE and braD and PA4909 and PA4913) or (braF and braE and braC and PA4909 and PA4912) or (braF and braE and amiC and PA4909 and PA4912) or (braF and braE and PA4909 and PA4912 and PA4913) or (braF and braD and braC and PA4909 and PA4911) or (braF and braD and amiC and PA4909 and PA4911) or (braF and braD and PA4909 and PA4911 and PA4913) or (braF and braC and PA4909 and PA4911 and PA4912) or (braF and amiC and PA4909 and PA4911 and PA4912) or (braF and PA4909 and PA4911 and PA4912 and PA4913) or (braE and braD and braC and PA4909 and PA4910) or (braE and braD and amiC and PA4909 and PA4910) or (braE and braD and PA4909 and PA4910 and PA4913) or (braE and braC and PA4909 and PA4910 and PA4912) or (braE and amiC and PA4909 and PA4910 and PA4912) or (braE and PA4909 and PA4910 and PA4912 and PA4913) or (braD and braC and PA4909 and PA4910 and PA4911) or (braD and amiC and PA4909 and PA4910 and PA4911) or (braD and PA4909 and PA4910 and PA4911 and PA4913) or (braC and PA4909 and PA4910 and PA4911 and PA4912) or (amiC and PA4909 and PA4910 and PA4911 and PA4912) or (PA4909 and PA4910 and PA4911 and PA4912 and PA4913)
   Note: PROTEIN_ASSOCIATION: (HisJ and HisM and HisQ and HisP) or ((BraC or PA4913 or AmiC) and (BraD or PA4912) and (BraE or PA4911) and (BraF or PA4910) and (BraG or PA4909))
PROTEIN_CLASS: 3.A.1.3.1|3.A.1.4
SOURCE: iMO1056|Opt208964
DGR: -6.82
DGR_ERROR: 0.72
KEGG: null
METACYC: 3.6.3.21-RXN.ce.metaexp.HIS_HIS
BIGG: HISabc
IMO1056: HISabc
KEGG_PATHWAY: null
METACYC_PATHWAY: null
MODELSEED_PATHWAY: null
REFERENCES: null

16. L-Proline import via ABC system (periplasm to cytosol, irreversible), EC 3.6.3.22
   H2O [cytosol] + ATP [cytosol] + L-Proline [periplasm] → ADP [cytosol] + Phosphate [cytosol] + H+ [cytosol] + L-Proline [cytosol]
   Genes: (PA0030 and PA5094 and PA5095) or (PA0030 and PA5094 and PA5377) or (PA0030 and PA5095 and PA5376) or (PA0030 and PA5376 and PA5377) or (PA3236 and PA5094 and PA5095) or (PA3236 and PA5094 and PA5377) or (PA3236 and PA5095 and PA5376) or (PA3236 and PA5376 and PA5377) or (PA3888 and PA3889 and PA3891) or (PA3889 and PA3890 and PA3891) or (PA5094 and PA5095 and PA5096) or (PA5094 and PA5095 and PA5103) or (PA5094 and PA5095 and PA5378) or (PA5094 and PA5095 and PA5388) or (PA5094 and PA5096 and PA5377) or (PA5094 and PA5103 and PA5377) or (PA5094 and PA5377 and PA5378) or (PA5094 and PA5377 and PA5388) or (PA5095 and PA5096 and PA5376) or (PA5095 and PA5103 and PA5376) or (PA5095 and PA5376 and PA5378) or (PA5095 and PA5376 and PA5388) or (PA5096 and PA5376 and PA5377) or (PA5103 and PA5376 and PA5377) or (PA5376 and PA5377 and PA5378) or (PA5376 and PA5377 and PA5388)
   Note: PROTEIN_ASSOCIATION: ((PA5096 or PA0030 or PA5103 or PA5378 or PA5388 or PA3236) and (PA5095 or PA5377) and (PA5094 or PA5376)) or (PA3889 and (PA3890 or PA3888) and PA3891)
PROTEIN_CLASS: 3.A.1.12
SOURCE: iMO1056|Opt208964
DGR: -6.82
DGR_ERROR: 0.72
KEGG: null
METACYC: 3.6.3.22-RXN.ce.metaexp.PRO_PRO
BIGG: PROabc
IMO1056: PROabc
KEGG_PATHWAY: null
METACYC_PATHWAY: null
MODELSEED_PATHWAY: null
REFERENCES: null

17. D-Xylose import via ABC system (periplasm to cytoplasm, irreversible)
   H2O [cytosol] + ATP [cytosol] + Xylose [periplasm] → ADP [cytosol] + Phosphate [cytosol] + H+ [cytosol] + Xylose [cytosol]
   Genes: null
   Note: PROTEIN_ASSOCIATION: null
PROTEIN_CLASS: null
SOURCE: iMO1056
DGR: -6.82
DGR_ERROR: 0.72
KEGG: null
METACYC: null
BIGG: XYLabc
IMO1056: XYLabc
KEGG_PATHWAY: null
METACYC_PATHWAY: null
MODELSEED_PATHWAY: null
REFERENCES: null

Subsystem: ABC transporter